AGORA2 Salmonella enterica subsp enterica serovar Heidelberg str 41573: Methane metabolism
Organism: Salmonella enterica subsp enterica serovar Heidelberg str 41573
6 reactions and 9 genes.

reaction | equation | compartment | EC | gene rule | PMID
AB6P3HXLL: D-arabino-3-Hexulose 6-phosphate formaldehyde-lyase | formaldehyde + D-ribulose 5-phosphate(2-) ⇌ D-arabino-6-Phospho-hex-3-ulose | cytosol | 4.1.2.43 | SEEH1573_RS46470 | -
6P3HXI: 6-phospho-3-hexuloisomerase | D-arabino-6-Phospho-hex-3-ulose ⇌ D-Fructose 6-phosphate | cytosol | 5.3.1.27 | (SEEH1573_RS46465 or WP_000116120.1 or SEEH1573_RS26010) or (SEEH1573_RS41975 or WP_001149561.1) | -
FALDGAT: alpha,beta-Dihydroxyethyl-TPP:formaldehyde glycolaldehydetransferase | alpha,beta-Dihydroxyethyl-ThDP + formaldehyde ⇌ glycerone + H+ + Thiamine diphosphate | cytosol | - | WP_000006788.1 | -
X5PGAT: D-Xylulose-5-phosphate:formaldehyde glycolaldehydetransferase | formaldehyde + D-xylulose 5-phosphate(2-) ⇌ glycerone + Glyceraldehyde 3-phosphate | cytosol | - | WP_000006788.1 | -
FALDH2: formaldehyde dehydrogenase | hydroxymethylglutathione + NAD+ ⇌ S-formylglutathionate(1-) + H+ + NADH | cytosol | 1.1.1, 1.1.1.284 | SEEH1573_RS37050 | -
SHMGTyOX: S-(hydroxymethyl)glutathione:NADP+ oxidoreductase | S-(hydroxymethyl)glutathione(1-) + NADP+ ⇌ S-formylglutathionate(1-) + H+ + NADPH | cytosol | 1.1.1.284 | WP_000646109.1 or SEEH1573_RS37050 | -

Genes: SEEH1573_RS46465, WP_000116120.1, SEEH1573_RS26010, SEEH1573_RS41975, WP_001149561.1, SEEH1573_RS46470, WP_000006788.1, SEEH1573_RS37050, WP_000646109.1